Arginine and proline metabolism in an organism or community that the file does not name
Subsystem of Pseudomonas_E_yamanorum_MAG_02_testmultiplegenomes (TheMEMOLab/SalmonMicrobialGenomeAtlas_SMGA), a genome-scale metabolic model of an organism or community that the file does not name. It holds 34 reactions and 66 genes.
The model file names no subsystems; reactions are grouped by the subsystem or pathway that their identifiers have in BiGG, VMH, KEGG or MetaCyc, so a group may be only a fragment of its pathway.

reaction | equation | compartment | EC | gene rule | PMID
R_rxn00002: urea 1 carboxylate amidohydrolase | H2O + 3 H+ + Allophanate -> 2 CO2 + 2 Ammonium | cytosol | 3.5.1.54 | Pseudomonas_E_yamanorum_MAG_02__testmultiplegenomes.RAST.CDS.5052 or (Pseudomonas_E_yamanorum_MAG_02__testmultiplegenomes.RAST.CDS.2145 and Pseudomonas_E_yamanorum_MAG_02__testmultiplegenomes.RAST.CDS.2144) | -
R_rxn00395: L Arginine iminohydrolase | H2O + L-Arginine -> Ammonium + L-Citrulline | cytosol | 3.5.3.6 | Pseudomonas_E_yamanorum_MAG_02__testmultiplegenomes.RAST.CDS.4911 | -
R_rxn15972: N acetyl L citrulline amidohydrolase | H2O + Naccitr_L <-> Acetate + L-Citrulline | cytosol | 3.5.1.16 | Pseudomonas_E_yamanorum_MAG_02__testmultiplegenomes.RAST.CDS.2009 or (Pseudomonas_E_yamanorum_MAG_02__testmultiplegenomes.RAST.CDS.1690 or Pseudomonas_E_yamanorum_MAG_02__testmultiplegenomes.RAST.CDS.3922 or Pseudomonas_E_yamanorum_MAG_02__testmultiplegenomes.RAST.CDS.5263 or Pseudomonas_E_yamanorum_MAG_02__testmultiplegenomes.RAST.CDS.1432) | -
R_rxn00469: N2 Acetyl L ornithine amidohydrolase | H2O + N2-Acetyl-L-ornithine <-> Acetate + Ornithine | cytosol | 3.5.1.14, 3.5.1.16 | (Pseudomonas_E_yamanorum_MAG_02__testmultiplegenomes.RAST.CDS.1690 or Pseudomonas_E_yamanorum_MAG_02__testmultiplegenomes.RAST.CDS.1432 or Pseudomonas_E_yamanorum_MAG_02__testmultiplegenomes.RAST.CDS.3922 or Pseudomonas_E_yamanorum_MAG_02__testmultiplegenomes.RAST.CDS.5263) or Pseudomonas_E_yamanorum_MAG_02__testmultiplegenomes.RAST.CDS.2009 | -
R_rxn00470: L ornithine carboxy lyase putrescine forming | H+ + Ornithine -> CO2 + Putrescine | cytosol | 4.1.1.17 | Pseudomonas_E_yamanorum_MAG_02__testmultiplegenomes.RAST.CDS.4193 | -
R_rxn15947: carboxyspermidine NADP plus oxidoreductase | H+ + NADPH + Putrescine + L-Aspartate 4-semialdehyde <-> H2O + NADP+ + Carboxyspermidine | cytosol | 1.5.1.-, 1.5.1.43 | Pseudomonas_E_yamanorum_MAG_02__testmultiplegenomes.RAST.CDS.3107 | -
R_rxn15949: carboxyspermidine carboxy lyase spermidine forming | H+ + Carboxyspermidine -> CO2 + Spermidine | cytosol | 4.1.1.-, 4.1.1.96 | Pseudomonas_E_yamanorum_MAG_02__testmultiplegenomes.RAST.CDS.3108 | -
R_rxn01019: Carbamoyl phosphate L ornithine carbamoyltransferase | Carbamoyl phosphate + Ornithine -> H+ + Phosphate + L-Citrulline | cytosol | 2.1.3.3 | Pseudomonas_E_yamanorum_MAG_02__testmultiplegenomes.RAST.CDS.2650 or Pseudomonas_E_yamanorum_MAG_02__testmultiplegenomes.RAST.CDS.4385 or Pseudomonas_E_yamanorum_MAG_02__testmultiplegenomes.RAST.CDS.4865 or Pseudomonas_E_yamanorum_MAG_02__testmultiplegenomes.RAST.CDS.4910 | -
R_rxn01636: N2 Acetyl L ornithine L glutamate N acetyltransferase | L-Glutamate + N2-Acetyl-L-ornithine <-> N-Acetyl-L-glutamate + Ornithine | cytosol | 2.3.1.35 | Pseudomonas_E_yamanorum_MAG_02__testmultiplegenomes.RAST.CDS.4110 | -
R_rxn00405: L arginine carboxy lyase agmatine forming | H+ + L-Arginine -> CO2 + Agmatine | cytosol | 4.1.1.19 | Pseudomonas_E_yamanorum_MAG_02__testmultiplegenomes.RAST.CDS.4451 | -
R_rxn01029: Agmatine iminohydrolase | H2O + Agmatine -> Ammonium + ncptrc | cytosol | 3.5.3.12 | Pseudomonas_E_yamanorum_MAG_02__testmultiplegenomes.RAST.CDS.3469 or Pseudomonas_E_yamanorum_MAG_02__testmultiplegenomes.RAST.CDS.2273 | -
R_rxn00853: N Carbamoylputrescine amidohydrolase | H2O + 2 H+ + ncptrc -> CO2 + Ammonium + Putrescine | cytosol | 3.5.1.53 | Pseudomonas_E_yamanorum_MAG_02__testmultiplegenomes.RAST.CDS.2274 or Pseudomonas_E_yamanorum_MAG_02__testmultiplegenomes.RAST.CDS.3467 | -
R_rxn00601: succinyl CoA L arginine N2 succinyltransferase | Succinyl-CoA + L-Arginine -> H+ + CoA + N2-Succinyl-L-arginine | cytosol | 2.3.1.109 | Pseudomonas_E_yamanorum_MAG_02__testmultiplegenomes.RAST.CDS.3300 or Pseudomonas_E_yamanorum_MAG_02__testmultiplegenomes.RAST.CDS.3299 | -
R_rxn02927: N2 succinyl L arginine iminohydrolase decarboxylating | 2 H2O + 2 H+ + N2-Succinyl-L-arginine -> CO2 + 2 Ammonium + N2-Succinyl-L-ornithine | cytosol | 2.6.1.69, 3.5.3.23 | Pseudomonas_E_yamanorum_MAG_02__testmultiplegenomes.RAST.CDS.3296 | -
R_rxn02944: N2 succinyl L ornithine 2 oxoglutarate 5 aminotransferase | 2-Oxoglutarate + N2-Succinyl-L-ornithine <-> L-Glutamate + N2-Succinyl-L-glutamate 5-semialdehyde | cytosol | 2.6.1.13, 2.6.1.81 | Pseudomonas_E_yamanorum_MAG_02__testmultiplegenomes.RAST.CDS.3301 | -
R_rxn00179: ATP L glutamate 5 phosphotransferase | ATP + L-Glutamate -> ADP + L-Glutamate 5-phosphate | cytosol | 2.7.2.11 | Pseudomonas_E_yamanorum_MAG_02__testmultiplegenomes.RAST.CDS.1991 | -
R_rxn02373: L glutamate 5 semialdehyde NADP plus 5 oxidoreductase phosphorylating | H+ + NADPH + L-Glutamate 5-phosphate -> Phosphate + NADP+ + L-Glutamate 5-semialdehyde | cytosol | 1.2.1.41 | Pseudomonas_E_yamanorum_MAG_02__testmultiplegenomes.RAST.CDS.314 | -
R_rxn00183: L Glutamate 5 semialdehyde NAD plus oxidoreductase | H2O + NAD+ + L-Glutamate 5-semialdehyde -> 2 H+ + NADH + L-Glutamate | cytosol | 1.2.1.88, 1.5.1.12 | Pseudomonas_E_yamanorum_MAG_02__testmultiplegenomes.RAST.CDS.939 or Pseudomonas_E_yamanorum_MAG_02__testmultiplegenomes.RAST.CDS.2898 | -
R_rxn00192: acetyl CoA L glutamate N acetyltransferase | L-Glutamate + Acetyl-CoA -> H+ + CoA + N-Acetyl-L-glutamate | cytosol | 2.3.1.1 | (Pseudomonas_E_yamanorum_MAG_02__testmultiplegenomes.RAST.CDS.2010 or Pseudomonas_E_yamanorum_MAG_02__testmultiplegenomes.RAST.CDS.4110) or (Pseudomonas_E_yamanorum_MAG_02__testmultiplegenomes.RAST.CDS.309 or Pseudomonas_E_yamanorum_MAG_02__testmultiplegenomes.RAST.CDS.2633 or Pseudomonas_E_yamanorum_MAG_02__testmultiplegenomes.RAST.CDS.695 or Pseudomonas_E_yamanorum_MAG_02__testmultiplegenomes.RAST.CDS.1944 or Pseudomonas_E_yamanorum_MAG_02__testmultiplegenomes.RAST.CDS.2092 or Pseudomonas_E_yamanorum_MAG_02__testmultiplegenomes.RAST.CDS.4013 or Pseudomonas_E_yamanorum_MAG_02__testmultiplegenomes.RAST.CDS.2415 or Pseudomonas_E_yamanorum_MAG_02__testmultiplegenomes.RAST.CDS.3413 or Pseudomonas_E_yamanorum_MAG_02__testmultiplegenomes.RAST.CDS.4247) | -
R_rxn00291: N succinyl L glutamate amidohydrolase | H2O + N2-Succinyl-L-glutamate <-> L-Glutamate + Succinate | cytosol | 3.5.1.96 | Pseudomonas_E_yamanorum_MAG_02__testmultiplegenomes.RAST.CDS.3294 | -
R_rxn01637: N2 Acetyl L ornithine 2 oxoglutarate aminotransferase | 2-Oxoglutarate + N2-Acetyl-L-ornithine <-> L-Glutamate + N-Acetyl-L-glutamate 5-semialdehyde | cytosol | 2.6.1.11 | Pseudomonas_E_yamanorum_MAG_02__testmultiplegenomes.RAST.CDS.4148 or (Pseudomonas_E_yamanorum_MAG_02__testmultiplegenomes.RAST.CDS.4675 or Pseudomonas_E_yamanorum_MAG_02__testmultiplegenomes.RAST.CDS.1303) | -
R_rxn05128: 4 Glutamylaminobutanoate amidohydrolase | H2O + Gamma-glutamyl-gamma aminobutyric acid <-> L-Glutamate + 4-Aminobutanoate | cytosol | 3.5.1.94 | Pseudomonas_E_yamanorum_MAG_02__testmultiplegenomes.RAST.CDS.600 | -
R_rxn01462: 4 Guanidinobutanoate amidinohydrolase | H2O + 4gubut <-> Urea + 4-Aminobutanoate | cytosol | 3.5.3.7 | Pseudomonas_E_yamanorum_MAG_02__testmultiplegenomes.RAST.CDS.1649 | -
R_rxn02374: R03314 | L-Glutamate 5-semialdehyde -> H2O + H+ + 1-Pyrroline-5-carboxylate | cytosol | - | unknown gene | -
R_rxn00929: L Proline NAD plus 5 oxidoreductase | NAD+ + L-Proline <-> 2 H+ + NADH + 1-Pyrroline-5-carboxylate | cytosol | 1.5.1.2 | Pseudomonas_E_yamanorum_MAG_02__testmultiplegenomes.RAST.CDS.342 | -
R_rxn00931: L Proline NADP plus 5 oxidoreductase | NADP+ + L-Proline <-> 2 H+ + NADPH + 1-Pyrroline-5-carboxylate | cytosol | 1.5.1.2 | Pseudomonas_E_yamanorum_MAG_02__testmultiplegenomes.RAST.CDS.342 | -
R_rxn09188: Proline dehydrogenase | FAD + L-Proline <-> 1-Pyrroline-5-carboxylate + FADH2 | cytosol | 1.5.99.8 | Pseudomonas_E_yamanorum_MAG_02__testmultiplegenomes.RAST.CDS.939 or Pseudomonas_E_yamanorum_MAG_02__testmultiplegenomes.RAST.CDS.2898 | -
R_rxn03422: N succinyl L glutamate 5 semialdehyde NAD plus oxidoreductase | H2O + NAD+ + N2-Succinyl-L-glutamate 5-semialdehyde -> 2 H+ + NADH + N2-Succinyl-L-glutamate | cytosol | 1.2.1.-, 1.2.1.71 | Pseudomonas_E_yamanorum_MAG_02__testmultiplegenomes.RAST.CDS.3298 | -
R_rxn01459: 4 Aminobutyraldehyde NAD plus oxidoreductase | H2O + NADP+ + 4-Aminobutanal -> 2 H+ + NADPH + 4-Aminobutanoate | cytosol | 1.2.1.3 | Pseudomonas_E_yamanorum_MAG_02__testmultiplegenomes.RAST.CDS.829 or Pseudomonas_E_yamanorum_MAG_02__testmultiplegenomes.RAST.CDS.1624 or Pseudomonas_E_yamanorum_MAG_02__testmultiplegenomes.RAST.CDS.2431 or Pseudomonas_E_yamanorum_MAG_02__testmultiplegenomes.RAST.CDS.2797 or Pseudomonas_E_yamanorum_MAG_02__testmultiplegenomes.RAST.CDS.2626 or Pseudomonas_E_yamanorum_MAG_02__testmultiplegenomes.RAST.CDS.2426 or Pseudomonas_E_yamanorum_MAG_02__testmultiplegenomes.RAST.CDS.1424 or Pseudomonas_E_yamanorum_MAG_02__testmultiplegenomes.RAST.CDS.254 | -
R_rxn01851: 4 aminobutanal NAD plus 1 oxidoreductase | H2O + NAD+ + 4-Aminobutanal -> 2 H+ + NADH + 4-Aminobutanoate | cytosol | 1.2.1.-, 1.2.1.19, 1.2.1.3 | (Pseudomonas_E_yamanorum_MAG_02__testmultiplegenomes.RAST.CDS.2431 or Pseudomonas_E_yamanorum_MAG_02__testmultiplegenomes.RAST.CDS.2797 or Pseudomonas_E_yamanorum_MAG_02__testmultiplegenomes.RAST.CDS.1624 or Pseudomonas_E_yamanorum_MAG_02__testmultiplegenomes.RAST.CDS.829 or Pseudomonas_E_yamanorum_MAG_02__testmultiplegenomes.RAST.CDS.254 or Pseudomonas_E_yamanorum_MAG_02__testmultiplegenomes.RAST.CDS.1424 or Pseudomonas_E_yamanorum_MAG_02__testmultiplegenomes.RAST.CDS.2426 or Pseudomonas_E_yamanorum_MAG_02__testmultiplegenomes.RAST.CDS.2626) or (Pseudomonas_E_yamanorum_MAG_02__testmultiplegenomes.RAST.CDS.4001 or Pseudomonas_E_yamanorum_MAG_02__testmultiplegenomes.RAST.CDS.868) | -
R_rxn02090: Creatinine iminohydrolase | H2O + H+ + Creatinine <-> Ammonium + methhydntn | cytosol | 3.5.4.1, 3.5.4.21 | Pseudomonas_E_yamanorum_MAG_02__testmultiplegenomes.RAST.CDS.5252 | -
R_rxn02281: N Methylimidazolidine 2 4 dione amidohydrolase ATP hydrolysing | 2 H2O + ATP + methhydntn -> 2 H+ + ADP + Phosphate + ncbmlscn | cytosol | 3.5.2.14 | Pseudomonas_E_yamanorum_MAG_02__testmultiplegenomes.RAST.CDS.2962 or Pseudomonas_E_yamanorum_MAG_02__testmultiplegenomes.RAST.CDS.2963 | -
R_rxn02275: 4 Guanidinobutanamide amidohydrolase | H2O + 4 Guanidinobutanamide -> Ammonium + 4gubut | cytosol | 3.5.1.4 | Pseudomonas_E_yamanorum_MAG_02__testmultiplegenomes.RAST.CDS.5326 or Pseudomonas_E_yamanorum_MAG_02__testmultiplegenomes.RAST.CDS.1789 or Pseudomonas_E_yamanorum_MAG_02__testmultiplegenomes.RAST.CDS.1880 | -
R_rxn02465: N acetyl L glutamate 5 semialdehyde NADP plus 5 oxidoreductase phosphrylating | H+ + NADPH + N-Acetyl-L-glutamyl 5-phosphate -> Phosphate + NADP+ + N-Acetyl-L-glutamate 5-semialdehyde | cytosol | 1.2.1.38 | Pseudomonas_E_yamanorum_MAG_02__testmultiplegenomes.RAST.CDS.4178 or Pseudomonas_E_yamanorum_MAG_02__testmultiplegenomes.RAST.CDS.4890 | -

Genes: Pseudomonas_E_yamanorum_MAG_02__testmultiplegenomes.RAST.CDS.5052, Pseudomonas_E_yamanorum_MAG_02__testmultiplegenomes.RAST.CDS.2145, Pseudomonas_E_yamanorum_MAG_02__testmultiplegenomes.RAST.CDS.2144, Pseudomonas_E_yamanorum_MAG_02__testmultiplegenomes.RAST.CDS.1991, Pseudomonas_E_yamanorum_MAG_02__testmultiplegenomes.RAST.CDS.939, Pseudomonas_E_yamanorum_MAG_02__testmultiplegenomes.RAST.CDS.2898, Pseudomonas_E_yamanorum_MAG_02__testmultiplegenomes.RAST.CDS.2010, Pseudomonas_E_yamanorum_MAG_02__testmultiplegenomes.RAST.CDS.4110, Pseudomonas_E_yamanorum_MAG_02__testmultiplegenomes.RAST.CDS.309, Pseudomonas_E_yamanorum_MAG_02__testmultiplegenomes.RAST.CDS.2633, Pseudomonas_E_yamanorum_MAG_02__testmultiplegenomes.RAST.CDS.695, Pseudomonas_E_yamanorum_MAG_02__testmultiplegenomes.RAST.CDS.1944, Pseudomonas_E_yamanorum_MAG_02__testmultiplegenomes.RAST.CDS.2092, Pseudomonas_E_yamanorum_MAG_02__testmultiplegenomes.RAST.CDS.4013, Pseudomonas_E_yamanorum_MAG_02__testmultiplegenomes.RAST.CDS.2415, Pseudomonas_E_yamanorum_MAG_02__testmultiplegenomes.RAST.CDS.3413, Pseudomonas_E_yamanorum_MAG_02__testmultiplegenomes.RAST.CDS.4247, Pseudomonas_E_yamanorum_MAG_02__testmultiplegenomes.RAST.CDS.3294, Pseudomonas_E_yamanorum_MAG_02__testmultiplegenomes.RAST.CDS.4911, Pseudomonas_E_yamanorum_MAG_02__testmultiplegenomes.RAST.CDS.4451, Pseudomonas_E_yamanorum_MAG_02__testmultiplegenomes.RAST.CDS.1690, Pseudomonas_E_yamanorum_MAG_02__testmultiplegenomes.RAST.CDS.1432, Pseudomonas_E_yamanorum_MAG_02__testmultiplegenomes.RAST.CDS.3922, Pseudomonas_E_yamanorum_MAG_02__testmultiplegenomes.RAST.CDS.5263, Pseudomonas_E_yamanorum_MAG_02__testmultiplegenomes.RAST.CDS.2009, Pseudomonas_E_yamanorum_MAG_02__testmultiplegenomes.RAST.CDS.4193, Pseudomonas_E_yamanorum_MAG_02__testmultiplegenomes.RAST.CDS.3300, Pseudomonas_E_yamanorum_MAG_02__testmultiplegenomes.RAST.CDS.3299, Pseudomonas_E_yamanorum_MAG_02__testmultiplegenomes.RAST.CDS.2274, Pseudomonas_E_yamanorum_MAG_02__testmultiplegenomes.RAST.CDS.3467, Pseudomonas_E_yamanorum_MAG_02__testmultiplegenomes.RAST.CDS.342, Pseudomonas_E_yamanorum_MAG_02__testmultiplegenomes.RAST.CDS.2650, Pseudomonas_E_yamanorum_MAG_02__testmultiplegenomes.RAST.CDS.4385, Pseudomonas_E_yamanorum_MAG_02__testmultiplegenomes.RAST.CDS.4865, Pseudomonas_E_yamanorum_MAG_02__testmultiplegenomes.RAST.CDS.4910, Pseudomonas_E_yamanorum_MAG_02__testmultiplegenomes.RAST.CDS.3469, Pseudomonas_E_yamanorum_MAG_02__testmultiplegenomes.RAST.CDS.2273, Pseudomonas_E_yamanorum_MAG_02__testmultiplegenomes.RAST.CDS.829, Pseudomonas_E_yamanorum_MAG_02__testmultiplegenomes.RAST.CDS.1624, Pseudomonas_E_yamanorum_MAG_02__testmultiplegenomes.RAST.CDS.2431, Pseudomonas_E_yamanorum_MAG_02__testmultiplegenomes.RAST.CDS.2797, Pseudomonas_E_yamanorum_MAG_02__testmultiplegenomes.RAST.CDS.2626, Pseudomonas_E_yamanorum_MAG_02__testmultiplegenomes.RAST.CDS.2426, Pseudomonas_E_yamanorum_MAG_02__testmultiplegenomes.RAST.CDS.1424, Pseudomonas_E_yamanorum_MAG_02__testmultiplegenomes.RAST.CDS.254, Pseudomonas_E_yamanorum_MAG_02__testmultiplegenomes.RAST.CDS.1649, Pseudomonas_E_yamanorum_MAG_02__testmultiplegenomes.RAST.CDS.4148, Pseudomonas_E_yamanorum_MAG_02__testmultiplegenomes.RAST.CDS.4675, Pseudomonas_E_yamanorum_MAG_02__testmultiplegenomes.RAST.CDS.1303, Pseudomonas_E_yamanorum_MAG_02__testmultiplegenomes.RAST.CDS.4001, Pseudomonas_E_yamanorum_MAG_02__testmultiplegenomes.RAST.CDS.868, Pseudomonas_E_yamanorum_MAG_02__testmultiplegenomes.RAST.CDS.5252, Pseudomonas_E_yamanorum_MAG_02__testmultiplegenomes.RAST.CDS.5326, Pseudomonas_E_yamanorum_MAG_02__testmultiplegenomes.RAST.CDS.1789, Pseudomonas_E_yamanorum_MAG_02__testmultiplegenomes.RAST.CDS.1880, Pseudomonas_E_yamanorum_MAG_02__testmultiplegenomes.RAST.CDS.2962, Pseudomonas_E_yamanorum_MAG_02__testmultiplegenomes.RAST.CDS.2963, Pseudomonas_E_yamanorum_MAG_02__testmultiplegenomes.RAST.CDS.314, Pseudomonas_E_yamanorum_MAG_02__testmultiplegenomes.RAST.CDS.4178, Pseudomonas_E_yamanorum_MAG_02__testmultiplegenomes.RAST.CDS.4890, Pseudomonas_E_yamanorum_MAG_02__testmultiplegenomes.RAST.CDS.3296, Pseudomonas_E_yamanorum_MAG_02__testmultiplegenomes.RAST.CDS.3301, Pseudomonas_E_yamanorum_MAG_02__testmultiplegenomes.RAST.CDS.3298, Pseudomonas_E_yamanorum_MAG_02__testmultiplegenomes.RAST.CDS.600, Pseudomonas_E_yamanorum_MAG_02__testmultiplegenomes.RAST.CDS.3107, Pseudomonas_E_yamanorum_MAG_02__testmultiplegenomes.RAST.CDS.3108